One subsystem of Lactobacillus salivarius UCC118 (Tjmoutinho/Lactobacillus), a genome-scale metabolic model of Ligilactobacillus salivarius UCC118: 6 reactions and 5 genes.
The model file names no subsystems; reactions are grouped by the subsystem or pathway that their identifiers have in BiGG, VMH, KEGG or MetaCyc, so a group may be only a fragment of its pathway.

reaction | equation | compartment | EC | gene rule | PMID
ATP:thiamine diphosphotransferase | ATP + Thiamin <-> AMP + TPP + H+ | cytosol | 2.7.6.2 | 362948_._14_._peg_._698 | -
ATP:thiamin-phosphate phosphotransferase | ATP + H+ + Thiamine phosphate <-> ADP + TPP | cytosol | 2.7.4.16 | 362948_._14_._peg_._763 | -
Thiamin hydrolase | H2O + Thiamin -> H+ + Toxopyrimidine + 4-Methyl-5--2-hydroxyethyl-thiazole | cytosol | 3.5.99.2 | 362948_._14_._peg_._1548 | -
ATP:4-amino-5-hydroxymethyl-2-methylpyrimidine 5-phosphotransferase | ATP + Toxopyrimidine <-> ADP + H+ + 4-Amino-5-phosphomethyl-2-methylpyrimidine | cytosol | 2.7.1.49 | 362948_._14_._peg_._1678 | -
ATP:4-amino-2-methyl-5-phosphomethylpyrimidine phosphotransferase | ATP + H+ + 4-Amino-5-phosphomethyl-2-methylpyrimidine <-> ADP + 4-Amino-2-methyl-5-diphosphomethylpyrimidine | cytosol | 2.7.4.7 | 362948_._14_._peg_._1678 | -
1-Deoxy-D-xylulose-5-phosphate pyruvate-lyase (carboxylating) | Pyruvate + H+ + Glyceraldehyde3-phosphate -> CO2 + 1-deoxy-D-xylulose5-phosphate | cytosol | 2.2.1.7 | 362948_._14_._peg_._288 | -

Genes: 362948_._14_._peg_._1678, 362948_._14_._peg_._698, 362948_._14_._peg_._1548, 362948_._14_._peg_._288, 362948_._14_._peg_._763

Subsystem: Thiamine metabolism